Cardiolipin Biosynthesis CL(13:0/13:0/16:0/a-21:0) (SMP0665624)

Organism: Rattus norvegicus
Category: Metabolite Pathway / Metabolic
Propagated by homology from SMP0225113

Summary
Cardiolipin (CL) is an important component of the inner mitochondrial membrane where it constitutes about 20% of the total lipid composition. It is essential for the optimal function of numerous enzymes that are involved in mitochondrial energy metabolism (Wikipedia). Cardiolipin biosynthesis occurs mainly in the mitochondria, but there also exists an alternative synthesis route for CDP-diacylglycerol that takes place in the endoplasmic reticulum. This second route may supplement this pathway. All membrane-localized enzymes are coloured dark green in the image. First, dihydroxyacetone phosphate (or glycerone phosphate) from glycolysis is used by the cytosolic enzyme glycerol-3-phosphate dehydrogenase [NAD(+)] to synthesize sn-glycerol 3-phosphate. Second, the mitochondrial outer membrane enzyme glycerol-3-phosphate acyltransferase esterifies an acyl-group to the sn-1 position of sn-glycerol 3-phosphate to form 1-acyl-sn-glycerol 3-phosphate (lysophosphatidic acid or LPA). Third, the enzyme 1-acyl-sn-glycerol-3-phosphate acyltransferase converts LPA into phosphatidic acid (PA or 1,2-diacyl-sn-glycerol 3-phosphate) by esterifying an acyl-group to the sn-2 position of the glycerol backbone. PA is then transferred to the inner mitochondrial membrane to continue cardiolipin synthesis. Fourth, magnesium-dependent phosphatidate cytidylyltransferase catalyzes the conversion of PA into CDP-diacylglycerol. Fifth, CDP-diacylglycerol--glycerol-3-phosphate 3-phosphatidyltransferase synthesizes phosphatidylglycerophosphate (PGP). Sixth, phosphatidylglycerophosphatase and protein-tyrosine phosphatase dephosphorylates PGP to form phosphatidylglycerol (PG). Last, cardiolipin synthase catalyzes the synthesis of cardiolipin by transferring a phosphatidyl group from a second CDP-diacylglycerol to PG. It requires a divalent metal cation cofactor.

References
PMID 15057822, PMID 22673903, PMID 15489334, PMID 15632090